S_sonnei (behzadk/ParaGEM): genome-scale metabolic model of an organism or community that the file does not name
File S_sonnei.xml in the GitHub repository behzadk/ParaGEM.

The model has 2707 reactions, 1694 metabolites and 1522 genes. Metabolites by compartment: cytosol 938, periplasm 423, extracellular space 333.
The model file names no subsystems; reactions are grouped by the subsystem or pathway that their identifiers have in BiGG, VMH, KEGG or MetaCyc, so a group may be only a fragment of its pathway.

Subsystems (reactions, genes):
- Exchange and demand reactions: 328, 0
- Transport, Inner Membrane: 310, 282
- Transport, Outer Membrane Porin: 274, 18
- Glycerophospholipid metabolism: 224, 27
- Cofactor and Prosthetic Group Biosynthesis: 183, 185
- Alternate Carbon Metabolism: 170, 187
- Nucleotide Salvage Pathway: 144, 105
- Cell Envelope Biosynthesis: 136, 58
- Transport: 107, 173
- Inorganic Ion Transport and Metabolism: 73, 87
- Transport, extracellular: 67, 59
- Membrane Lipid Metabolism: 64, 30
- Lipopolysaccharide Biosynthesis / Recycling: 61, 55
- Oxidative Phosphorylation: 61, 102
- Transport, Outer Membrane: 41, 32
- Arginine and proline metabolism: 38, 44
- Murein Recycling: 34, 36
- Purine and Pyrimidine Biosynthesis: 24, 25
- Glycolysis / Gluconeogenesis: 24, 41
- Tyrosine, Tryptophan, and Phenylalanine Metabolism: 22, 26
- Valine, leucine, and isoleucine metabolism: 16, 20
- Nitrogen metabolism: 15, 16
- Citric Acid Cycle: 15, 29
- Reactions with no subsystem: 15, 17
- Threonine and Lysine Metabolism: 15, 19
- Pyruvate metabolism: 14, 27
- Methionine Metabolism: 14, 15
- Cysteine Metabolism: 13, 30
- Pentose phosphate pathway: 13, 14
- Glycine and Serine Metabolism: 12, 15
- Histidine metabolism: 11, 9
- Murein Biosynthesis: 11, 12
- Alanine and Aspartate Metabolism: 9, 13
- Folate Metabolism: 9, 10
- 4 hydroxyphenylacetate catabolism: 8, 16
- Anaplerotic Reactions: 8, 9
- Glutamate metabolism: 7, 11
- Lysine metabolism: 6, 5
- Putative Transporters: 6, 5
- Methylglyoxal Metabolism: 5, 10
- Carbohydrates and related molecules: 5, 2
- Energy Metabolism: 4, 9
- Fatty Acid Metabolism: 4, 5
- Glyoxylate Metabolism: 4, 5
- Aromatic Acid Breakdown: 3, 14
- Amino acids and related molecules: 3, 2
- Glycerolipid metabolism: 3, 4
- Sulfur metabolism: 3, 3
- ATP-driven transport: 3, 13
- Glycine, serine, alanine, and threonine metabolism: 3, 3
- NAD Metabolism: 3, 1
- Fatty Acid Degradation: 2, 2
- 1 2 Propanediol Catabolism: 2, 3
- Alternate Carbon and Nitrogen source, Amines and Polyamines Metabolism: 2, 2
- Butanoate metabolism: 2, 2
- Secondary transporters: 2, 2
- Phosphate and sulfur: 2, 1
- Starch and sucrose metabolism: 2, 2
- Glyoxylate and dicarboxylate metabolism: 2, 3
- Tyrosine metabolism: 2, 5
- Biomass and maintenance functions: 2, 4
- Amino Acid Metabolism: 2, 2
- Gluconeogenesis: 2, 0
- Respiration: 2, 1
- Fructose and mannose metabolism: 2, 2
- Aromatic Compound degradation: 2, 1
- Benzoate degradation: 1, 1
- Urea cycle and metabolism of amino groups: 1, 1
- Vitamins and Cofactor Biosynthesis: 1, 1
- Redox Metabolism: 1, 1
- ARG transport: 1, 1
- Glycine, serine and threonine metabolism: 1, 1
- Cellulose Metabolism: 1, 0
- Other Amino Acid Metabolism: 1, 2
- Phenylacetyl-CoA pathway: 1, 0
- Methane metabolism: 1, 2
- Iron uptake and metabolism: 1, 3
- Membrane bioenergetics: 1, 1
- Glutathione metabolism: 1, 1
- Central Metabolism: 1, 1
- Nucleotide Metabolism: 1, 1
- Polyprenyl Metabolism: 1, 1
- Inositol phosphate metabolism: 1, 0
- Oxidoreduction of electron transfer metabolites: 1, 13
- Other: 1, 0
- ORN transport: 1, 4
- TCA cycle: 1, 1
- Phenylalanine metabolism: 1, 5
- Vitamin B6 metabolism: 1, 1
- Raffinose Metabolism: 1, 2
- Alternate Carbon source: 1, 2
- PEP-dependent transporter: 1, 5
- SUCC transport: 1, 1
- FUM transport: 1, 3
- Cofactor and Prosthetic Group Metabolism: 1, 5
- Thiamine metabolism: 1, 0
- Tryptophan metabolism: 1, 3
- Nucleotides and nucleic acids: 1, 1

Biomass reaction Biomass reaction: 0.00022315 10-Formyltetrahydrofolate [cytosol] + 0.514035 L-Alanine [cytosol] + 0.00022315 S-Adenosyl-L-methionine [cytosol] + 0.295991 L-Arginine [cytosol] + 0.241217 L-Asparagine [cytosol] + 0.241217 L-Aspartate [cytosol] + 54.1613 ATP [cytosol] + 0.00520851 Calcium [cytosol] + 0.00520851 Chloride [cytosol] + 0.000576388 Coenzyme A [cytosol] + 0.000100067 Co2+ [cytosol] + 0.133598 CTP [cytosol] + 0.000709478 Cu2+ [cytosol] + 0.0916417 L-Cysteine [cytosol] + 0.0261836 DATP [cytosol] + 0.0270352 DCTP [cytosol] + 0.0270352 DGTP [cytosol] + 0.0261836 DTTP [cytosol] + 0.00022315 Flavin adenine dinucleotide oxidized [cytosol] + 0.00671952 Fe2+ [cytosol] + 0.00781326 Fe3+ [cytosol] + 0.263337 L-Glutamine [cytosol] + 0.263337 L-Glutamate [cytosol] + 0.613051 Glycine [cytosol] + 0.215241 GTP [cytosol] + 48.6343 H2O [cytosol] + 0.0948018 L-Histidine [cytosol] + 0.290725 L-Isoleucine [cytosol] + 0.195325 Potassium [cytosol] + 0.0194691 KDO(2)-lipid IV(A) [periplasm] + 0.450835 L-Leucine [cytosol] + 0.343392 L-Lysine [cytosol] + 0.15379 L-Methionine [cytosol] + 0.00868085 Magnesium [cytosol] + 0.00022315 5,10-Methylenetetrahydrofolate [cytosol] + 0.000691466 Mn2+ [cytosol] + 0.000100067 Menaquinol 8 [cytosol] + 0.0139034 Two disacharide linked murein units, pentapeptide crosslinked tetrapeptide (A2pm->D-ala) (middle of chain) [periplasm] + 0.00183223 Nicotinamide adenine dinucleotide [cytosol] + 0.000447301 Nicotinamide adenine dinucleotide phosphate [cytosol] + 0.01788 Phosphatidylethanolamine (dihexadecanoyl, n-C16:0) [cytosol] + 0.045977 Phosphatidylethanolamine (dihexadecanoyl, n-C16:0) [periplasm] + 0.0541905 Phosphatidylethanolamine (dihexadec-9enoyl, n-C16:1) [cytosol] + 0.0210742 Phosphatidylethanolamine (dihexadec-9enoyl, n-C16:1) [periplasm] + 0.18539 L-Phenylalanine [cytosol] + 0.00022315 Protoheme [cytosol] + 0.221204 L-Proline [cytosol] + 0.00022315 Pyridoxal 5'-phosphate [cytosol] + 0.00022315 Riboflavin [cytosol] + 0.215937 L-Serine [cytosol] + 0.00022315 Siroheme [cytosol] + 0.00434092 Sulfate [cytosol] + 0.00022315 5,6,7,8-Tetrahydrofolate [cytosol] + 0.00022315 Thiamine diphosphate [cytosol] + 0.253858 L-Threonine [cytosol] + 0.0568813 L-Tryptophan [cytosol] + 0.137989 L-Tyrosine [cytosol] + 0.144201 UTP [cytosol] + 0.423447 L-Valine [cytosol] + 0.00034123 Zinc [cytosol] => 53.9864 ADP [cytosol] + 53.9864 H+ [cytosol] + 53.982 Phosphate [cytosol] + 0.774424 Diphosphate [cytosol]